Cardiolipin Biosynthesis CL(12:0/i-12:0/16:0/22:0) (PW194406)

Organism: Homo sapiens
Category: Metabolic

Description
Cardiolipin (CL) is an important component of the inner mitochondrial membrane where it constitutes about 20% of the total lipid composition. It is essential for the optimal function of numerous enzymes that are involved in mitochondrial energy metabolism (Wikipedia). Cardiolipin biosynthesis occurs mainly in the mitochondria, but there also exists an alternative synthesis route for CDP-diacylglycerol that takes place in the endoplasmic reticulum. This second route may supplement this pathway. All membrane-localized enzymes are coloured dark green in the image. First, dihydroxyacetone phosphate (or glycerone phosphate) from glycolysis is used by the cytosolic enzyme glycerol-3-phosphate dehydrogenase [NAD(+)] to synthesize sn-glycerol 3-phosphate. Second, the mitochondrial outer membrane enzyme glycerol-3-phosphate acyltransferase esterifies an acyl-group to the sn-1 position of sn-glycerol 3-phosphate to form 1-acyl-sn-glycerol 3-phosphate (lysophosphatidic acid or LPA). Third, the enzyme 1-acyl-sn-glycerol-3-phosphate acyltransferase converts LPA into phosphatidic acid (PA or 1,2-diacyl-sn-glycerol 3-phosphate) by esterifying an acyl-group to the sn-2 position of the glycerol backbone. PA is then transferred to the inner mitochondrial membrane to continue cardiolipin synthesis. Fourth, magnesium-dependent phosphatidate cytidylyltransferase catalyzes the conversion of PA into CDP-diacylglycerol. Fifth, CDP-diacylglycerol--glycerol-3-phosphate 3-phosphatidyltransferase synthesizes phosphatidylglycerophosphate (PGP). Sixth, phosphatidylglycerophosphatase and protein-tyrosine phosphatase dephosphorylates PGP to form phosphatidylglycerol (PG). Last, cardiolipin synthase catalyzes the synthesis of cardiolipin by transferring a phosphatidyl group from a second CDP-diacylglycerol to PG. It requires a divalent metal cation cofactor.

Proteins
Glycerol-3-phosphate dehydrogenase [NAD(+)], cytoplasmic (GPD1, P21695); 1-Acyl-sn-glycerol-3-phosphate acyltransferase epsilon (AGPAT5, Q9NUQ2); Phosphatidate cytidylyltransferase 2 (CDS2, O95674); CDP-diacylglycerol--glycerol-3-phosphate 3-phosphatidyltransferase, mitochondrial (PGS1, Q32NB8); Phosphatidylglycerophosphatase and protein-tyrosine phosphatase 1 (PTPMT1, Q8WUK0); Cardiolipin synthase (CRLS1, Q9UJA2); Glycerol-3-phosphate acyltransferase

Genes in the diagram
GPAM

Metabolites
CDP-DG(16:0/22:0); Coenzyme A; Cytidine monophosphate; Cytidine triphosphate; Dihydroxyacetone phosphate; Glycerol 3-phosphate; Hydrogen Ion; Isododecanoyl-CoA; Lauroyl-CoA; LysoPA(12:0/0:0); NAD; NADH; PG(16:0/16:0); Phosphate; Pyrophosphate; Water

Reactions among these elements
1. Dihydroxyacetone phosphate + NADH => Glycerol 3-phosphate + NAD; catalysed by Glycerol-3-phosphate dehydrogenase [NAD(+)], cytoplasmic (GPD1)
2. Lauroyl-CoA + Glycerol 3-phosphate => Coenzyme A + LysoPA(12:0/0:0); catalysed by Glycerol-3-phosphate acyltransferase (GPAM), glycerol-3-phosphate acyltransferase

References
PMID 16678169, PMID 21173190, PMID 22409430, PMID 16460752